Drug metabolism in Staphylococcus epidermidis NIHLM057
Subsystem of AGORA2 Staphylococcus epidermidis NIHLM057, a genome-scale metabolic model of Staphylococcus epidermidis NIHLM057, version 2.01. It holds 7 reactions and 5 genes.

1. 5-aminosalicylic acid acetylation
   5-Aminosalicylic Acid (Mesalamine) [extracellular space] + Acetyl-CoA [cytosol] => N-Acetyl-5-Aminosalicylic Acid [extracellular space] + CoA [cytosol]
   Genes: 979205.3.1081_49.peg

2. Glycerone Phosphate Phosphohydrolase (Fostamatinib)
   O2 [extracellular space] + R788 (Fostamatinib) [extracellular space] => CO2 [extracellular space] + H+ [cytosol] + phosphate [cytosol] + R406 [extracellular space]
   Genes: 979205.3.1181.peg

3. Chloramphenicol Microbiota nitroreduction
   Chloramphenicol + H+ + NADPH <=> H2O + NADP+ + Nitrosochloramphenicol  (cytosol)
   Genes: 979205.3.370.peg or 979205.3.472.peg

4. Clonazepam Microbiota nitroreduction
   Clonazepam + 3 H+ + 3 NADPH <=> 7-Aminoclonazepam + 2 H2O + 3 NADP+  (cytosol)
   Genes: 979205.3.370.peg or 979205.3.472.peg

5. Cytidine Deaminase (Gemcitabine)
   Gemcitabine + H2O + H+ => 2,2-Difluorodeoxyuridine + Ammonium  (cytosol)
   Genes: 979205.3.1624.peg

6. 5-aminosalicylic acid acetylation
   Acetyl-CoA [cytosol] + Isoniazid [extracellular space] <=> N-Acetylisoniazid [extracellular space] + CoA [cytosol]
   Genes: 979205.3.1081_49.peg

7. Nitrazepam Microbiota nitroreduction
   3 H+ + 3 NADPH + Nitrazepam, Benzalin, Neozepam <=> 7-Amino Nitrozepam + 2 H2O + 3 NADP+  (cytosol)
   Genes: 979205.3.370.peg or 979205.3.472.peg